L-isoleucine degradation II in an organism or community that the file does not name
Subsystem of Mada106 (Talon-Jost/SynCom), a genome-scale metabolic model of an organism or community that the file does not name. It holds 21 reactions and 6 genes.

1. Ethanol:NAD+ oxidoreductase, EC 1.1.1.1
   NAD + Ethanol ⇌ H+ + NADH + Acetaldehyde  (cytosol)
   Genes: gnl_DSMZ_unitig_0_quiver_consensus_2879521_2878382

2. Glycerol:NAD+ oxidoreductase, EC 1.1.1.21, 1.1.1.139
   NAD + Glycerol ⇌ H+ + NADH + D-Glyceraldehyde  (cytosol)
   Genes: gnl_DSMZ_unitig_0_quiver_consensus_2879521_2878382 or gnl_DSMZ_unitig_0_quiver_consensus_3015558_3014731 or gnl_DSMZ_unitig_0_quiver_consensus_3145534_3146394

3. L-Leucine:2-oxoglutarate aminotransferase, EC 2.6.1.42
   2-Oxoglutarate + L-Leucine ⇌ L-Glutamate + 4MOP  (cytosol)
   Genes: gnl_DSMZ_unitig_0_quiver_consensus_936208_937305

4. L-Valine:2-oxoglutarate aminotransferase, EC 2.6.1.42
   2-Oxoglutarate + L-Valine ⇌ L-Glutamate + 3-Methyl-2-oxobutanoate  (cytosol)
   Genes: gnl_DSMZ_unitig_0_quiver_consensus_936208_937305

5. L-Isoleucine:2-oxoglutarate aminotransferase, EC 2.6.1.42
   2-Oxoglutarate + L-Isoleucine ⇌ L-Glutamate + 3MOP  (cytosol)
   Genes: gnl_DSMZ_unitig_0_quiver_consensus_936208_937305

6. (3S)-3-Methyl-2-oxopentanoate carboxy-lyase, EC 4.1.1.72
   H+ + 3MOP → CO2 + 2-Methylbutanal  (cytosol)

7. Retinol:NAD+ oxidoreductase, EC 1.1.1.105
   NAD + Retinol ⇌ H+ + NADH + Retinal  (cytosol)
   Genes: gnl_DSMZ_unitig_0_quiver_consensus_251566_252099 or gnl_DSMZ_unitig_0_quiver_consensus_2879521_2878382

8. Propane-1,3-diol:NAD+ 1-oxidoreductase, EC 1.1.1.202
   H+ + NADH + Propanal ⇌ NAD + Optal  (cytosol)
   Genes: gnl_DSMZ_unitig_0_quiver_consensus_2871294_2872535 or gnl_DSMZ_unitig_0_quiver_consensus_2879521_2878382

9. Phenylethylalcohol:NAD+ oxidoreductase, EC 1.1.1.1
   NAD + 2-phenylethanol ⇌ H+ + NADH + alpha-Tolualdehyde  (cytosol)
   Genes: gnl_DSMZ_unitig_0_quiver_consensus_2879521_2878382

10. 4-Hydroxyphenylethanol:NAD+ oxidoreductase, EC 1.1.1.1
   NAD + Tyrosol ⇌ H+ + NADH + 4-Hydroxyphenylacetaldehyde  (cytosol)
   Genes: gnl_DSMZ_unitig_0_quiver_consensus_2879521_2878382

11. rxn03282, EC 1.1.1.1
   NAD + 5beta-Cholestane-3alpha,7alpha,26-triol ⇌ H+ + NADH + 3alpha,7alpha-Dihydroxy-5beta-cholestan-26-al  (cytosol)
   Genes: gnl_DSMZ_unitig_0_quiver_consensus_2879521_2878382

12. 3,4-Dihydroxyphenylethyleneglycol:NAD+ oxidoreductase, EC 1.1.1.1
   NAD + 3,4-Dihydroxyphenylethyleneglycol ⇌ H+ + NADH + 3,4-Dihydroxymandelaldehyde  (cytosol)
   Genes: gnl_DSMZ_unitig_0_quiver_consensus_2879521_2878382

13. 3-Methylbutanol:NAD(P) oxidoreductase, EC 1.1.1.1
   NAD + Isoamyl alcohol ⇌ H+ + NADH + 3-Methylbutanal  (cytosol)
   Genes: gnl_DSMZ_unitig_0_quiver_consensus_2879521_2878382

14. 1-hydroxymethylnaphthalene:NAD+ oxidoreductase, EC 1.1.1.1
   NAD + 1-Naphthalenemethanol ⇌ H+ + NADH + 1-Naphthaldehyde  (cytosol)
   Genes: gnl_DSMZ_unitig_0_quiver_consensus_2879521_2878382

15. (2-naphthyl)methanol:NAD+ oxidoreductase, EC 1.1.1.1
   NAD + (2-Naphthyl)methanol ⇌ H+ + NADH + 2-Naphthaldehyde  (cytosol)
   Genes: gnl_DSMZ_unitig_0_quiver_consensus_2879521_2878382

16. Trichloroethanol:NAD+ oxidoreductase, EC 1.1.1.1
   H+ + NADH + Chloral hydrate → H2O + NAD + Trichloroethanol  (cytosol)
   Genes: gnl_DSMZ_unitig_0_quiver_consensus_2879521_2878382

17. alcophosphamide:NAD+ oxidoreductase, EC 1.1.1.1
   H+ + NADH + Aldophosphamide ⇌ NAD + Alcophosphamide  (cytosol)
   Genes: gnl_DSMZ_unitig_0_quiver_consensus_2879521_2878382

18. 2-phenyl-1,3-propanediol monocarbamate:NAD+ oxidoreductase, EC 1.1.1.1
   NAD + 2-Phenyl-1,3-propanediol monocarbamate ⇌ H+ + NADH + 3-Carbamoyl-2-phenylpropionaldehyde  (cytosol)
   Genes: gnl_DSMZ_unitig_0_quiver_consensus_2879521_2878382

19. 4-hydroxy-5-phenyltetrahydro-1,3-oxazin-2-one:NAD+ oxidoreductase, EC 1.1.1.1
   NAD + 4-Hydroxy-5-phenyltetrahydro-1,3-oxazin-2-one ⇌ H+ + NADH + 5-Phenyl-1,3-oxazinane-2,4-dione  (cytosol)
   Genes: gnl_DSMZ_unitig_0_quiver_consensus_2879521_2878382

20. trans-3-Chloro-2-propene-1-ol:NAD+ oxidoreductase, EC 1.1.1.1
   NAD + trans-3-Chloro-2-propene-1-ol ⇌ H+ + NADH + 3-Chloroallyl aldehyde  (cytosol)
   Genes: gnl_DSMZ_unitig_0_quiver_consensus_2879521_2878382

21. cis-3-Chloro-2-propene-1-ol:NAD+ oxidoreductase, EC 1.1.1.1
   NAD + cis-3-Chloro-2-propene-1-ol ⇌ H+ + NADH + cis-3-Chloroallyl aldehyde  (cytosol)
   Genes: gnl_DSMZ_unitig_0_quiver_consensus_2879521_2878382

Genes: gnl_DSMZ_unitig_0_quiver_consensus_2879521_2878382, gnl_DSMZ_unitig_0_quiver_consensus_3015558_3014731, gnl_DSMZ_unitig_0_quiver_consensus_3145534_3146394, gnl_DSMZ_unitig_0_quiver_consensus_936208_937305, gnl_DSMZ_unitig_0_quiver_consensus_251566_252099, gnl_DSMZ_unitig_0_quiver_consensus_2871294_2872535